1338035.3 (emmamglass/PATHGENN), a genome-scale metabolic model of Campylobacter jejuni 32488: subsystems with one or two reactions
The model file names no subsystems; reactions are grouped by the subsystem or pathway that their identifiers have in BiGG, VMH, KEGG or MetaCyc, so a group may be only a fragment of its pathway.
Identifiers like cjs:CJS3_0226 are KEGG genes, often of other species, which seem to stand in for this genome's matching genes.

cyanate degradation
1. Carbonic acid hydro-lyase (rxn37640_c), EC 4.2.1.1
   H2CO3 + H+ <-> CO2 + H2O  (cytosol)
   Genes: cjs:CJS3_0226

molybdenum cofactor biosynthesis
1. ATP:molybdopterin adenylyltransferase (rxn16574_c), EC 2.7.7.75
   Molybdopterin + ATP <-> 5'-O-{[({[(5aR,8R,9aR)-2-amino-4-oxo-6-sulfanyl-7-sulfido-3,5,5a,8,9a,10-hexahydro-4H-pyrano[3,2-g]pteridin-8-yl]methoxy}phosphinato)oxy]phosphinato}adenosine + PPi  (cytosol)
   Genes: cje:Cj0725c
2. Adenylyl-Molybdopterin:Molybdate Molybdate Transferase (Amp-Forming) (rxn16583_c), EC 2.10.1.1
   Molybdate + H+ + 5'-O-{[({[(5aR,8R,9aR)-2-amino-4-oxo-6-sulfanyl-7-sulfido-3,5,5a,8,9a,10-hexahydro-4H-pyrano[3,2-g]pteridin-8-yl]methoxy}phosphinato)oxy]phosphinato}adenosine <-> Mo-molybdopterin + H2O + AMP  (cytosol)
   Genes: cjz:M635_03290 or fpl:Ferp_1948 or cji:CJSA_0812 or aai:AARI_04680 or iva:Isova_2221 or pds:CAY62_06185

base-degraded thiamine salvage
1. 4-amino-5-aminomethyl-2-methylpyrimidine aminohydrolase (rxn16839_c), EC 3.5.99.2
   NH3 + Toxopyrimidine -> (4-amino-2-methylpyrimidin-5-yl)methanaminium + H2O + H+  (cytosol)
   Genes: cjz:M635_06545

Cyanoamino acid metabolism
1. alpha-Aminopropiononitrile aminohydrolase (rxn15410_c), EC 3.5.5.1
   alpha-Aminopropiononitrile + 2 H2O + H+ <-> D-Alanine + NH3  (cytosol)
   Genes: cjz:M635_00990
2. gamma-Amino-gamma-cyanobutanoate aminohydrolase (rxn15274_c), EC 3.5.5.1
   4-Amino-4-cyanobutanoic acid + 2 H2O <-> D-Glutamate + NH3  (cytosol)
   Genes: cjz:M635_00990

Styrene degradation
1. NIT2 (NITRILASE 2) (rxn31354_c), EC 3.5.5.1
   PACT + NH3 -> Benzyl cyanide + 2 H2O + H+  (cytosol)
   Genes: cjz:M635_00990
2. Acrylamidase (rxn38278_c), EC 3.5.1.4
   Acrylamide + H2O -> Acrylate + NH3  (cytosol)
   Genes: vei:Veis_0353 or lagg:B0E33_10030

Kdo transfer to lipid IVA III (Chlamydia)
1. Cmp-3-Deoxy-D-Manno-Oct-2-Ulosonate:(Kdo)2-Lipid Iva 3-Deoxy-D-Manno-Oct-2-Ulosonate Transferase [(2->8) Glycosidic Bond-Forming] (rxn16607_c), EC 2.4.99.14
   CMP-KDO + kdo2-lipid iva <-> Kdo3-lipid IVA + CMP + H+  (cytosol)
   Genes: cjz:M635_07865 or hhl:Halha_2401 or hor:Hore_18890 or ntn:D5366_02860

Fluorobenzoate degradation
1. 5-fluoromuconolactone lactonohydrolase (rxn07908_c), EC 3.1.1.45
   5-Fluoromuconolactone + H2O <-> F- + 2 H+ + Maleylacetate  (cytosol)
   Genes: xba:C7S18_18470
2. 4-fluoromuconolactone lactonohydrolase (rxn07909_c), EC 3.1.1.45
   4-Fluoromuconolactone + H2O <-> 2 H+ + F- + Maleylacetate  (cytosol)
   Genes: xba:C7S18_18470

Toluene degradation
1. Dienelactone Hydrolase (rxn16084_c), EC 3.1.1.45
   2-Chloro-5-methyl-cis-dienelactone + H2O <-> 2-Chloro-5-methylmaleylacetate + H+  (cytosol)
   Genes: xba:C7S18_18470
2. Dienelactone Hydrolase (rxn16082_c), EC 3.1.1.45
   3-Chloro-2-methylmaleylacetate + H+ -> 3-Chloro-2-methyldienelactone + H2O  (cytosol)
   Genes: xba:C7S18_18470

Aminoacyl-tRNA biosynthesis
1. Glu-Trna(Gln):L-Glutamine Amido-Ligase(Adp-Forming) (rxn10534_c), EC 6.3.5.7
   L-Glutamine + Glu-tRNA(Gln) + H2O + ATP <-> Gln-tRNA(Gln) + ADP + Phosphate + L-Glutamate + H+  (cytosol)
   Genes: cjej:N564_01027 or cje:Cj0398 or cjz:M635_01675
2. Asp-tRNA(Asn):L-glutamine amido-ligase (ADP-forming) (rxn11595_c), EC 6.3.5.6
   Asn-tRNA(Asn) + ADP + Phosphate + L-Glutamate + 2 H+ <-> Asp-tRNA(Asn) + H2O + ATP + L-Glutamine  (cytosol)
   Genes: cjej:N564_01027 or cje:Cj0398 or cjz:M635_01675

Chloroalkane and chloroalkene degradation
1. Reduced Ferredoxin:Acetylene Oxidoreductase (Atp-Hydrolysing) (rxn06926_c), EC 1.18.6.1
   Ethyne + H2O + ATP + H+ + Reducedferredoxin <-> Ethylene + ADP + Phosphate + Oxidizedferredoxin  (cytosol)
   Genes: mae:Maeo_0506 or ctyk:CTK_C16040
2. cis-3-Chloro-2-propene-1-ol:NAD+ oxidoreductase (rxn14089_c), EC 1.1.1.1
   cis-3-Chloro-2-propene-1-ol + NAD <-> cis-3-Chloroallyl aldehyde + NADH + H+  (cytosol)
   Genes: plf:PANA5342_3314

Ether lipid metabolism
1. Plasmanylcholine 2-acylhydrolase (rxn07264_c), EC 3.1.1.4
   1-Radyl-2-acyl-sn-glycero-3-phosphocholine + H2O <-> 1-Alkyl-sn-glycero-3-phosphocholine + Carboxylic acid + H+  (cytosol)
   Genes: cjz:M635_02450
2. Plasmenylethanolamine 2-acylhydrolase (rxn07256_c), EC 3.1.1.4
   Plasmenylethanolamine + H2O <-> 1-Alkenylglycerophosphoethanolamine + Carboxylic acid + H+  (cytosol)
   Genes: cjz:M635_02450

Naphthalene degradation
1. Alcohol:Nad+ Oxidoreductase (rxn31891_c), EC 1.1.1.1
   (2-Naphthyl)methanol + NAD <-> 2-Naphthaldehyde + NADH + H+  (cytosol)
   Genes: plf:PANA5342_3314
2. 1-Hydroxymethylnaphthalene:Nad+ Oxidoreductase (rxn04726_c), EC 1.1.1.1
   1-Naphthalenemethanol + NAD <-> 1-Naphthaldehyde + NADH + H+  (cytosol)
   Genes: plf:PANA5342_3314

Fatty Acid Degradation
1. primary_alcohol:NAD+ oxidoreductase (rxn05871_c), EC 1.1.1.1, 1.1.1.71
   1-Alcohol + NAD <-> RCHO + NADH + H+  (cytosol)
   Genes: plf:PANA5342_3314

Tyrosine metabolism
1. 3,4-Dihydroxyphenylglycolaldehyde Reductase (rxn38318_c), EC 1.1.1.1
   3,4-Dihydroxymandelaldehyde + NADH + H+ <-> 3,4-Dihydroxyphenylethyleneglycol + NAD  (cytosol)
   Genes: plf:PANA5342_3314
2. 3-Fumarylpyruvate Fumarylhydrolase (rxn00801_c), EC 3.7.1.-, 3.7.1.20, 3.7.1.5
   3-Fumarylpyruvate + H2O -> Pyruvate + H+ + Fumarate  (cytosol)
   Genes: aqt:FN924_17550

Retinol metabolism
1. Retinol Dehydrogenase (rxn32074_c), EC 1.1.1.1, 1.1.1.105
   Retinol + NAD <-> Retinal + NADH + H+  (cytosol)
   Genes: plf:PANA5342_3314

acetyl-CoA fermentation to butanoate II
1. (S)-3-Hydroxybutanoyl-CoA:NADP+ oxidoreductase (rxn03861_c), EC 1.1.1.157, 1.1.1.36
   3-Hydroxybutanoyl-CoA + NADP <-> Acetoacetyl-CoA + NADPH + H+  (cytosol)
   Genes: cjz:M635_02310

Sphingolipid metabolism
1. Acylneuraminyl hydrolase (rxn15443_c), EC 3.2.1.18
   Cerebroside + 5-acetamido-3,5-dideoxy-D-glycero-beta-D-galacto-non-2-ulopyranosonate <-> GM4 + H2O  (cytosol)
   Genes: avt:NCTC3438_00966

S-methyl-5'-thioadenosine degradation III
1. S-Methyl-5'-Thioadenosine Amidohydrolase (rxn16503_c), EC 3.5.4.31
   H2O + H+ + 5-Methylthioadenosine <-> 5'-Deoxy-5'-methylthioinosine + NH3  (cytosol)
   Genes: mvn:Mevan_0800

Drug metabolism - other enzymes
1. 6-thioinosine 5'-monophosphate:NAD+ oxidoreductase (rxn11768_c), EC 1.1.1.205
   6-Thioinosine 5'-monophosphate + H2O + NAD <-> 6-Thioxanthine 5'-monophosphate + NADH + H+  (cytosol)
   Genes: net:Neut_2250 or cjz:M635_01000
2. 6-Thioxanthine 5'-Monophosphate:L-Glutamine Amido-Ligase (Amp-Forming) (rxn11772_c), EC 6.3.5.2
   H2O + ATP + L-Glutamine + 6-Thioxanthine 5'-monophosphate <-> 6-Thioguanosine monophosphate + PPi + AMP + L-Glutamate + 3 H+  (cytosol)
   Genes: cjz:M635_01935

C5-Branched dibasic acid metabolism
1. Itaconate--CoA ligase (ADP-forming) (rxn30152_c), EC 6.2.1.5
   Itaconate + ATP + CoA <-> Itaconyl-CoA + ADP + Phosphate  (cytosol)
   Genes: cjz:M635_07010 or cjj:CJJ81176_0559

beta-Alanine metabolism
1. L-Aspartate 1-Carboxy-Lyase (Beta-Alanine-Forming) (rxn00346_c), EC 4.1.1.11, 4.1.1.15
   L-Aspartate + H+ -> beta-Alanine + CO2  (cytosol)
   Genes: hey:MWE_1561 or cjz:M635_05780
2. Pantoate:Beta-Alanine Ligase (Amp-Forming) (rxn35352_c), EC 6.3.2.1
   ATP + beta-Alanine + Pantoate -> PPi + AMP + 2 H+ + PAN  (cytosol)
   Genes: cjz:M635_05785

Galactose metabolism
1. 4-epimerase (rxn38829_c), EC 5.1.3.2
   UDP-glucose <-> UDP-galactose  (cytosol)
   Genes: cjer:H730_06625

Xylene degradation
1. 2-Hydroxy-5-Methyl-Cis,Cis-Muconate 2-Oxo-5-Methyl-Cis-Muconate Isomerase (rxn03690_c), EC 5.3.2.-
   2-Hydroxy-5-methyl-cis,cis-muconate <-> 2-Oxo-5-methyl-cis-muconate  (cytosol)
   Genes: cje:Cj0270

superpathway of seleno-compound metabolism
1. O3-Acetyl-L-serine acetate-lyase (adding hydrogen sulfide) (rxn35480_c), EC 2.5.1.47
   O-Acetyl-L-serine + Selenide <-> Selenocysteine + Acetate  (cytosol)
   Genes: cje:Cj0912c

superpathway of (Kdo)2-lipid A biosynthesis
1. D-Arabinose-5-Phosphate Aldose-Ketose-Isomerase (rxn32044_c), EC 5.3.1.13
   D-Ribulose5-phosphate <-> D-Arabinose5-phosphate  (cytosol)
   Genes: cjz:M635_02895

Ascorbate and aldarate metabolism
1. L-ascorbate 6-phosphate lactonase (rxn07492_c), EC 3.1.1.-
   L-Ascorbate 6-phosphate + H2O <-> 3-keto-L-gulonate-6-phosphate  (cytosol)
   Genes: eft:M395_06845

beta-alanine biosynthesis II
1. Propionate--Coa Ligase (rxn28089_c), EC 6.2.1.1, 6.2.1.17
   ATP + CoA + Propionate -> Propionyl-CoA + PPi + AMP + H+  (cytosol)
   Genes: cje:Cj1537c

Biosynthesis of unsaturated fatty acids
1. rxn07573 (rxn07573_c), EC 1.1.1.-
   3-Oxostearoyl-CoA + NADPH + H+ <-> 3-Hydroxystearoyl-CoA + NADP  (cytosol)
   Genes: pmx:PERMA_1399 or cjs:CJS3_0424 or ccol:BN865_08040c

Taurine and hypotaurine metabolism
1. Acetyl-Coa:Phosphate Acetyltransferase (rxn34298_c), EC 2.3.1.8
   Phosphate + Acetyl-CoA <-> CoA + Acetylphosphate  (cytosol)
   Genes: cji:CJSA_0652
2. Acetate Kinase (Ec:2.7.2.1) (rxn34299_c), EC 2.7.2.15
   ATP + Acetate <-> ADP + Acetylphosphate  (cytosol)
   Genes: cjz:M635_07775

Phosphonate and phosphinate metabolism
1. Phosphoenolpyruvate 2,3-phosphonomutase (rxn00462_c), EC 5.4.2.9
   3-Phosphonopyruvate -> Phosphoenolpyruvate + H+  (cytosol)
   Genes: nja:NSJP_1710

Glycosphingolipid biosynthesis - ganglio series
1. N-Acetyl-D-galactosaminyl-(N-acetylneuraminyl)-D-galactosyl-D- glucosylceramide N-acetylhexosaminohydrolase (rxn15478_c), EC 3.2.1.52
   GM2 + H2O <-> N-Acetyl-beta-D-galactosamine + GM3  (cytosol)
   Genes: gdj:Gdia_1396

Phenylpropanoid biosynthesis
1. phenylacrylic acid decarboxylase (rxn02118_c), EC 4.1.1.-
   4-Coumarate + H+ -> 4-Vinylphenol + CO2  (cytosol)
   Genes: cjl:PJ17_03725
2. rxn02415 (rxn02415_c), EC 4.1.1.-
   Caffeate + H+ -> 3,4-Dihydroxystyrene + CO2  (cytosol)
   Genes: cjl:PJ17_03725

Biosynthesis of ansamycins
1. 1-deoxy-1-imino-D-erythrose 4-phosphate synthase (rxn38499_c), EC 2.2.1.1
   Aminofructose 6-phosphate + ribose-5-phosphate <-> Iminoerythrose 4-phosphate + Sedoheptulose7-phosphate  (cytosol)
   Genes: cjz:M635_03915

Carbon fixation in photosynthetic organisms
1. Transketolase, Putative (rxn31366_c), EC 2.2.1.1
   D-fructose-6-phosphate + Glyceraldehyde3-phosphate <-> D-Xylulose5-phosphate + D-Erythrose4-phosphate  (cytosol)
   Genes: cjz:M635_03915
2. Sedoheptulose 1,7-Bisphosphate D-Glyceraldehyde-3-Phosphate-Lyase (rxn31868_c), EC 4.1.2.-, 4.1.2.13
   Glycerone-phosphate + D-Erythrose4-phosphate <-> Sedoheptulose 1,7-bisphosphate  (cytosol)
   Genes: cjz:M635_07350

Butirosin and neomycin biosynthesis
1. FMN reductase (rxn13939_c), EC 1.5.1.-, 1.5.1.29, 1.5.1.38
   NADPH + FMN + H+ <-> NADP + FMNH2  (cytosol)
   Genes: arh:AHiyo8_35660

Polyketide sugar unit biosynthesis
1. Dtdp-3-Amino-3,4,6-Trideoxy-D-Glucose:2-Oxoglutarate Aminotransferase (rxn04288_c), EC 2.6.1.-
   dTDP-3-oxo-4,6-dideoxy-D-glucose + L-Glutamate <-> dTDP-3-amino-3,4,6-trideoxy-D-glucose + 2-Oxoglutarate  (cytosol)
   Genes: acti:UA75_17820

pyoverdine I biosynthesis
1. RXN-11126 (rxn21417_c)
   2 N5-formyl-N5-hydroxy-L-ornithine + L-2,4-Diaminobutyrate + L-Glutamate + L-Lysine + L-Arginine + 2 L-Serine + L-Tyrosine + 2 L-Threonine <-> ferribactin + 12 H2O  (cytosol)
2. rxn42091_c
   11 ATP + L-Glutamate + L-Lysine + L-Arginine + 2 L-Serine + L-Tyrosine + 2 L-Threonine + L-2,4-Diaminobutyrate + 2 N5-formyl-N5-hydroxy-L-ornithine <-> H2O + 11 PPi + 11 AMP + 22 H+ + ferribactin  (cytosol)

L-lysine biosynthesis I
1. L-Aspartate-4-Semialdehyde Hydro-Lyase (Adding Pyruvate And Cyclizing) (rxn01644_c), EC 4.2.1.52
   Pyruvate + L-Aspartate4-semialdehyde -> Dihydrodipicolinate + 2 H2O + H+  (cytosol)

iron reduction and absorption
1. RXN-9458.ce (rxn25583_c)
   2 Fe2+ [extracellular] <-> 2 Fe2+ [cytosol]

nitrogen fixation II (flavodoxin)
1. Reduced Flavodoxin:Dinitrogen Oxidoreductase (Atp-Hydrolysing) (rxn20288_c), EC 1.19.6.1
   H2O + ATP + 7 H+ + N2 + 6 Reduced-flavodoxins <-> ADP + Phosphate + 2 NH3 + 6 Oxidized-flavodoxins  (cytosol)

nitrogen fixation I (ferredoxin)
1. NITROGENASE-RXN (rxn20289_c), EC 1.18.6.1
   16 H2O + 16 ATP + N2 + 8 Reduced-ferredoxins <-> 16 ADP + 16 Phosphate + 2 NH3 + 6 H+ + H2 + 8 Oxidized-ferredoxins  (cytosol)

nitrite-dependent anaerobic methane oxidation
1. R09996 (rxn16842_c)
   2 NO <-> O2 + N2  (cytosol)

L-methionine biosynthesis IV (archaea)
1. rxn41427_c, EC 2.8.1.m
   3 H+ + H2S + L-Aspartate4-semialdehyde + 2 Reduced-ferredoxins <-> H2O + Homocysteine + 2 Oxidized-ferredoxins  (cytosol)